LF_bin_14_pep (JianfengLiu1/Biohydrogen_GEMs_iMeta): Lipids
Organism: an organism or community that the file does not name
3 reactions and 1 gene.
The model file names no subsystems; reactions are grouped by the subsystem or pathway that their identifiers have in BiGG, VMH, KEGG or MetaCyc, so a group may be only a fragment of its pathway.

1. Acyl CoA dehydrogenase  2 methylbutnoyl CoA, EC 1.3.99.2
   2 2-Methylbutanoyl-CoA + O2 → 2 Trans-2-Methylbut-2-enoyl-CoA + 2 H2O  (cytosol)

2. 3 hydroxyacyl CoA dehydrogenase  acetoacetyl CoA, EC 1.1.1.35
   Acetoacetyl-CoA + H+ + NADH ⇌ S 3 Hydroxybutyryl CoA + NAD+  (cytosol)
   Genes: LF_bin_14_GM000503

3. 3 hydroxyacyl CoA dehydratase  3 hydroxybutanoyl CoA, EC 4.2.1.150, 4.2.1.17, 4.2.1.55
   S 3 Hydroxybutyryl CoA ⇌ Crotonoyl-CoA + H2O  (cytosol)